One subsystem of Lactobacillus sp. UMNPBX10 (Tjmoutinho/Lactobacillus), a genome-scale metabolic model of Lactobacillus sp. UMNPBX10: 5 reactions and 2 genes.
The model file names no subsystems; reactions are grouped by the subsystem or pathway that their identifiers have in BiGG, VMH, KEGG or MetaCyc, so a group may be only a fragment of its pathway.

1. (2S,3S)-3-hydroxy-2-methylbutanoyl-CoA:NAD+ oxidoreductase, EC 1.1.1.178, 1.1.1.35
   NAD + 2-methyl-3-hydroxy-butyryl-CoA <=> NADH + H+ + 2-Methylacetoacetyl-CoA  (cytosol)
   Genes: 2042037_._3_._peg_._1804 or 2042037_._3_._peg_._1804

2. acetyl-CoA:propanoyl-CoA 2-C-acetyltransferase, EC 2.3.1.16, 2.3.1.9
   Acetyl-CoA + Propionyl-CoA <=> CoA + 2-Methylacetoacetyl-CoA  (cytosol)
   Genes: 2042037_._3_._peg_._564

3. (S)-3-Hydroxy-3-methylglutaryl-CoA hydro-lyase (trans-3-methylglutaconyl-CoA-forming), EC 4.2.1.18
   HMG-CoA => H2O + 3-Methylglutaconyl-CoA  (cytosol)

4. 3-Methylcrotonoyl-CoA:carbon-dioxide ligase (ADP-forming), EC 6.4.1.4
   ADP + Phosphate + H+ + 3-Methylglutaconyl-CoA => ATP + H2CO3 + Dimethylacryloyl-CoA  (cytosol)

5. (2S,3S)-3-Hydroxy-2-methylbutanoyl-CoA hydro-liase, EC 4.2.1.17
   2-methyl-3-hydroxy-butyryl-CoA => H2O + Tiglyl-CoA  (cytosol)

Genes: 2042037_._3_._peg_._1804, 2042037_._3_._peg_._564

Subsystem: Valine, leucine and isoleucine degradation